Path2Models BMID000000142096: Arachidonic acid metabolism
Organism: Corynebacterium pseudotuberculosis 42/02-A
2 reactions and 1 gene.
The model assigns no subsystems; reactions are grouped by the KEGG pathway of their KEGG reaction, so a group may be only a fragment of its pathway. Arrows are two-way because the pipeline did not curate directions.

reaction | equation | compartment | EC | gene rule | PMID
MNXR17089_i: Glutathione: 15-HPETE oxidoreductase | 15(S)-HPETE(1-) + 2 glutathione <-> glutathione disulfide(2-) + H2O + 15(S)-HETE(1-) | intracellular | 1.11.1.9 | Cp4202_1720 | -
MNXR60350_i: Glutathione: 5-HPETE oxidoreductase | 2 glutathione + 5(S)-HPTE <-> glutathione disulfide(2-) + H2O + 5-hydroxy-6E,8Z,11Z,14Z-icosatetraenoate | intracellular | 1.11.1.9 | Cp4202_1720 | -